Alanine and Aspartate Metabolism in Escherichia coli (genome 562.46746)
Subsystem of BiGGr 562_46746, a genome-scale metabolic model of Escherichia coli (genome 562.46746). It holds 8 reactions and 12 genes.
The model file names no subsystems; reactions are grouped by the subsystem or pathway that their identifiers have in BiGG, VMH, KEGG or MetaCyc, so a group may be only a fragment of its pathway.

1. alanine racemase, EC 5.1.1.1
   L-alanine <-> D-alanine  (cytosol)
   Genes: OJKICBGK_03034 or OJKICBGK_05023

2. L-alanine transaminase, EC 2.6.1.2
   2-oxoglutarate(2-) + L-alanine <-> L-glutamate(1-) + pyruvate  (cytosol)
   Genes: OJKICBGK_01539 or OJKICBGK_01453

3. aspartate transaminase, EC 2.6.1.1
   2-oxoglutarate(2-) + L-aspartate(1-) <-> L-glutamate(1-) + oxaloacetate(2-)  (cytosol)
   Genes: OJKICBGK_03673 or OJKICBGK_05022

4. L-asparaginase, EC 3.5.1.1, 3.5.1.38, 3.5.5.4
   L-asparagine + H2O -> L-aspartate(1-) + ammonium  (periplasm)
   Genes: OJKICBGK_00853

5. L-aspartase, EC 4.3.1.1
   L-aspartate(1-) -> fumarate(2-) + ammonium  (cytosol)
   Genes: OJKICBGK_04932

6. L-asparaginase, EC 3.5.1.1, 3.5.1.38, 3.5.5.4
   L-asparagine + H2O -> L-aspartate(1-) + ammonium  (cytosol)
   Genes: OJKICBGK_02236 or OJKICBGK_03780

7. asparagine synthetase, EC 6.3.1.1, 6.3.5.4
   L-aspartate(1-) + ATP(4-) + ammonium -> adenosine 5'-monophosphate(2-) + L-asparagine + hydron + diphosphate(3-)  (cytosol)
   Genes: OJKICBGK_05352 or OJKICBGK_03986

8. asparagine synthase (glutamine-hydrolysing), EC 6.3.5.4
   L-aspartate(1-) + ATP(4-) + L-glutamine + H2O -> adenosine 5'-monophosphate(2-) + L-asparagine + L-glutamate(1-) + hydron + diphosphate(3-)  (cytosol)
   Genes: OJKICBGK_03986

Genes: OJKICBGK_03034, OJKICBGK_05023, OJKICBGK_01539, OJKICBGK_01453, OJKICBGK_03673, OJKICBGK_05022, OJKICBGK_04932, OJKICBGK_02236, OJKICBGK_03780, OJKICBGK_05352, OJKICBGK_03986, OJKICBGK_00853